A KEGG organism pathway
Organism: kgo
Genes are placed on KEGG's reference pathway by orthology. The organism may not use every step.

Reactions
Adenylyl sulfate => 3'-Phosphoadenylyl sulfate. ATP + Adenylyl sulfate <=> ADP + 3'-Phosphoadenylyl sulfate (R00509, EC 2.7.1.25). Catalysed by adenylylsulfate kinase: cysC (CEW81_05110).
Hydrogen sulfide => L-Cysteine. O-Acetyl-L-serine + Hydrogen sulfide <=> L-Cysteine + Acetate (R00897, EC 2.5.1.47). Catalysed by cysteine synthase: cysK (CEW81_06905), CEW81_18825.

Name of this pathway: Sulfur cycle - kgo
KEGG pathway kgo01320
Class: Pathway map

Sulfur is one of the six most common chemical elements CHNOPS that constitute living organisms. This map shows a biogeochemical cycle of sulfur compounds and how different microorganisms are responsible for chemical transformations under different environments including atmospheric, hydrospheric and lithospheric environments. Details of chemical reactions and responsible enzymes are shown in map00920 for Sulfur metabolism. Here chemical transformations are represented by KEGG modules, including sulfur reduction from elemental sulfur to hydrogen sulfide by sulfur-reducing bacteria and archaea, sulfide oxidation from hydrogen sulfide to elemental sulfur by sulfur-oxidizing phototrophs, sulfur oxidataion from thiosulfate to sulfate by sulfur-oxidizing chemotrophs, dissimilatory sulfate reduction by sulfate-reducing bacteria and archaea, and assimilatory sulfate reduction by both prokaryotes and eukaryotes excluding animals.
